Nitrogen metabolism in an organism or community that the file does not name
Subsystem of CP008896 (sDiegoMart/coralme), a genome-scale metabolic model of an organism or community that the file does not name. It holds 12 reactions and 15 genes.
The model file names no subsystems; reactions are grouped by the subsystem or pathway that their identifiers have in BiGG, VMH, KEGG or MetaCyc, so a group may be only a fragment of its pathway.

- H2O + Agmatine → Ammonium + H+ + N-Carbamoylputrescine in the cytosol. Agmatine deaminase (EC 3.5.3.12), encoded by G_PA14_03810.
- 2 H2O + 2 H+ + N-Carbamoylputrescine → Ammonium + Bicarbonate + Putrescine in the cytosol. N-carbamoylputrescine amidohydrolase (EC 3.5.1.53), encoded by G_PA14_48470 or G_PA14_03830.
- H2O + Allantoin → H+ + Allantoate in the cytosol. Allantoinase (EC 3.5.2.5), encoded by G_PA14_44830.
- ATP + Ammonium + CO2 ⇌ ADP + 2 H+ + Carbamoyl phosphate in the cytosol. Carbamate kinase (EC 2.7.2.2), encoded by G_PA14_68350.
- H2O + CO2 ⇌ Carbonic acid in the cytosol. Carboxylic acid dissociation (EC 4.2.1.1), encoded by G_PA14_01240.
- H2O + 2 H+ + (-)-Ureidoglycolate → 2 Ammonium + CO2 + Glyoxylate in the cytosol. Ureidoglycolate hydrolase (EC 3.5.1.116, 3.5.3.19, 4.3.2.3), encoded by G_PA14_44860.
- Ubiquinol-8 [cytosol] + Nitrate [periplasm] → H2O [periplasm] + Ubiquinone-8 [cytosol] + Nitrite [periplasm]. Nitrate reductase (Ubiquinol-8) (EC 1.7.99.4), encoded by G_PA14_49210 and G_PA14_49220 and G_PA14_49230 and G_PA14_49250 and G_PA14_49260 and G_PA14_49270.
- Ubiquinol-9 [cytosol] + Nitrate [periplasm] → H2O [periplasm] + Nitrite [periplasm] + Ubiquinone-9 [cytosol]. Nitrate reductase (Ubiquinol-8) (EC 1.7.99.4), encoded by G_PA14_49210 and G_PA14_49220 and G_PA14_49230 and G_PA14_49250 and G_PA14_49260 and G_PA14_49270.
- 2 H+ + Nitrate + 2 Ferredoxin oxided form 2Fe 2S → H2O + Nitrite + 2 Ferredoxin oxided form 2Fe 2S in the cytosol. Ferredoxin-nitrate reductase (EC 1.7.7.2, 1.7.99.4), encoded by G_PA14_41560.
- 2 H+ + Ferrocytochrome c + Nitrite → H2O + Ferricytochrome c + Nitric oxide in the cytosol. Nitrite reductase (NO forming), no gene assigned.
- 2 O2 + NADH + 2 Nitric oxide → H+ + NAD+ + 2 Nitrate in the cytosol. Nitric oxide dioxygenase (EC 1.14.12.17), encoded by G_PA14_29640.
- 2 O2 + NADPH + 2 Nitric oxide → H+ + NADP+ + 2 Nitrate in the cytosol. Nitric oxide dioxygenase (EC 1.14.12.17), encoded by G_PA14_29640.

Genes: G_PA14_03810, G_PA14_44830, G_PA14_68350, G_PA14_48470, G_PA14_03830, G_PA14_01240, G_PA14_44860, G_PA14_49210, G_PA14_49220, G_PA14_49230, G_PA14_49250, G_PA14_49260, G_PA14_49270, G_PA14_41560, G_PA14_29640